One subsystem of 76857.9 (emmamglass/PATHGENN), a genome-scale metabolic model of Fusobacterium polymorphum: 33 reactions and 13 genes.
The model file names no subsystems; reactions are grouped by the subsystem or pathway that their identifiers have in BiGG, VMH, KEGG or MetaCyc, so a group may be only a fragment of its pathway.
Gene identifiers with a prefix, such as eyy:EGYY_03190, appear to be sequence matches in KEGG and can belong to other species.

reaction | equation | compartment | EC | gene rule | PMID
Acyl-Coenzyme A Ligase | Palmitate + ATP + CoA -> Palmitoyl-CoA + PPi + AMP + H+ | cytosol | 6.2.1.3 | eyy:EGYY_03190 or fnt:HMPREF0405_00670 or bgm:CAL15_20670 or fnt:HMPREF0405_00905 | -
(3R)-3-Hydroxypalmitoyl-[acyl-carrier-protein]:NADP+ oxidoreductase | R-3-hydroxypalmitoyl-acyl-carrierprotein- + NADP + 2 H+ <-> 3-oxohexadecanoyl-acp + NADPH | cytosol | 1.1.1.100, 2.3.1.85, 2.3.1.86 | cyp:PCC8801_2383 or asac:ATHSA_1478 or fhw:RN87_05490 | -
3-oxoacyl-[acyl-carrier-protein] synthase | Myristoyl-ACP + Malonyl-acyl-carrierprotein- <-> CO2 + 3-oxohexadecanoyl-acp + ACP | cytosol | 2.3.1.179, 2.3.1.180, 2.3.1.41 | fnu:FN0151 | -
3-oxo-hexanoyl-[acyl-carrier protein] synthase | Butyryl-ACP + Malonyl-acyl-carrierprotein- <-> CO2 + 3-Oxohexanoyl-[acp] + ACP | cytosol | 2.3.1.179, 2.3.1.180, 2.3.1.41 | fnu:FN0151 | -
3-Hydroxyhexanoyl-[Acyl-Carrier Protein] Reductase | D-3-Hydroxyhexanoyl-[acp] + NADP <-> 3-Oxohexanoyl-[acp] + NADPH | cytosol | 1.1.1.100, 2.3.1.85, 2.3.1.86 | cyp:PCC8801_2383 or asac:ATHSA_1478 or fhw:RN87_05490 | -
3-oxo-decanoyl-[acyl-carrier protein] synthase | Octanoyl-ACP + Malonyl-acyl-carrierprotein- <-> CO2 + 3-oxodecanoyl-acp + ACP | cytosol | 2.3.1.179, 2.3.1.180, 2.3.1.41 | fnu:FN0151 | -
(3R)-3-Hydroxydecanoyl-[acyl-carrier-protein]:NADP+ oxidoreductase | (R)-3-Hydroxydecanoyl-[acyl-carrier protein] + NADP <-> 3-oxodecanoyl-acp + NADPH + H+ | cytosol | 1.1.1.100, 2.3.1.85, 2.3.1.86 | cyp:PCC8801_2383 or asac:ATHSA_1478 or fhw:RN87_05490 | -
Beta-Ketoacyl-Acp Synthetase | Dodecanoyl-ACP + Malonyl-acyl-carrierprotein- <-> CO2 + 3-oxotetradecanoyl-acp + ACP | cytosol | 2.3.1.179, 2.3.1.180, 2.3.1.41 | fnu:FN0151 | -
3-Oxo-Meristoyl-[Acyl-Carrier Protein] Reductase | HMA + NADP <-> 3-oxotetradecanoyl-acp + NADPH | cytosol | 1.1.1.100, 2.3.1.85, 2.3.1.86 | cyp:PCC8801_2383 or asac:ATHSA_1478 or fhw:RN87_05490 | -
3-oxo-octanoyl-[acyl-carrier protein] synthase | Hexanoyl-ACP + H+ + Malonyl-acyl-carrierprotein- <-> CO2 + 3-oxooctanoyl-acp + ACP | cytosol | 2.3.1.179, 2.3.1.180, 2.3.1.41 | fnu:FN0151 | -
(3R)-3-Hydroxyoctanoyl-[acyl-carrier-protein]:NADP+ oxidoreductase | (R)-3-Hydroxyoctanoyl-[acyl-carrier protein] + NADP <-> 3-oxooctanoyl-acp + NADPH + H+ | cytosol | 1.1.1.100, 2.3.1.85, 2.3.1.86 | cyp:PCC8801_2383 or asac:ATHSA_1478 or fhw:RN87_05490 | -
Acetoacetyl-[Acyl-Carrier Protein] Synthase | Acetyl-ACP + Malonyl-acyl-carrierprotein- <-> CO2 + Acetoacetyl-ACP + ACP | cytosol | 2.3.1.179, 2.3.1.180, 2.3.1.41 | fnu:FN0151 | -
(3R)-3-Hydroxybutanoyl-[acyl-carrier protein]:NADP+ oxidoreductase | (R)-3-Hydroxybutanoyl-[acyl-carrier protein] + NADP <-> Acetoacetyl-ACP + NADPH | cytosol | 1.1.1.100, 2.3.1.85, 2.3.1.86 | cyp:PCC8801_2383 or asac:ATHSA_1478 or fhw:RN87_05490 | -
3-oxo-dodecanoyl-[acyl-carrier protein] synthase | Decanoyl-ACP + Malonyl-acyl-carrierprotein- <-> CO2 + 3-oxododecanoyl-acp + ACP | cytosol | 2.3.1.179, 2.3.1.180, 2.3.1.41 | fnu:FN0151 | -
3-Oxo-Dodecanoyl-[Acyl-Carrier Protein] Reductase | D-3-Hydroxydodecanoyl-[acp] + NADP <-> 3-oxododecanoyl-acp + NADPH | cytosol | 1.1.1.100, 2.3.1.85, 2.3.1.86 | cyp:PCC8801_2383 or asac:ATHSA_1478 or fhw:RN87_05490 | -
3-Oxoacyl-[Acyl-Carrier-Protein] Synthase Homolog | hexadecanoyl-acp + H+ + Malonyl-acyl-carrierprotein- <-> 3-Oxostearoyl-[acp] + CO2 + ACP | cytosol | 2.3.1.-, 2.3.1.179, 2.3.1.41 | fnu:FN0151 | -
FabD | H+ + Malonyl-CoA + ACP <-> CoA + Malonyl-acyl-carrierprotein- | cytosol | 2.3.1.39, 2.3.1.85, 2.3.1.86 | fhw:RN87_11460 | -
acetyl-CoA:[acyl-carrier-protein] S-acetyltransferase | Acetyl-CoA + ACP -> CoA + Acetyl-ACP | cytosol | 2.3.1.179, 2.3.1.180, 2.3.1.38 | - | -
ACCOACr | ATP + Acetyl-CoA + H2CO3 -> Malonyl-CoA + ADP + Phosphate + H+ | cytosol | 6.4.1.2 | fnc:HMPREF0946_01976 or fnt:HMPREF0405_01872 | -
Fatty-Acid Synthase | (R)-3-Hydroxyoctanoyl-[acyl-carrier protein] <-> (2E)-Octenoyl-[acp] + H2O | cytosol | 2.3.1.85, 2.3.1.86, 4.2.1.58 | fhw:RN87_05970 | -
Trans Oct-2-Enoyl-[Acp] Reductase | NAD + Octanoyl-ACP <-> NADH + H+ + (2E)-Octenoyl-[acp] | cytosol | 1.3.1.9, 2.3.1.86 | fhw:RN87_11305 | -
Fatty-Acid Synthase | D-3-Hydroxyhexanoyl-[acp] <-> (2E)-Hexenoyl-[acp] + H2O | cytosol | 2.3.1.85, 2.3.1.86, 4.2.1.58 | fhw:RN87_05970 | -
Trans Hex-2-Enoyl-[Acp]-Reductase | NAD + Hexanoyl-ACP <-> NADH + H+ + (2E)-Hexenoyl-[acp] | cytosol | 1.3.1.9, 2.3.1.86 | fhw:RN87_11305 | -
Fatty-Acid Synthase | (R)-3-Hydroxydecanoyl-[acyl-carrier protein] <-> (2E)-Decenoyl-[acp] + H2O + H+ | cytosol | 2.3.1.85, 2.3.1.86, 4.2.1.58 | fhw:RN87_05970 | -
2enoyl-acp reductase (c10:0) | NAD + Decanoyl-ACP <-> NADH + 2 H+ + (2E)-Decenoyl-[acp] | cytosol | 1.3.1.9, 2.3.1.86 | fhw:RN87_11305 | -
Crotonoyl-[Acyl-Carrier-Protein] Hydratase | (R)-3-Hydroxybutanoyl-[acyl-carrier protein] <-> But-2-enoyl-[acyl-carrier protein] + H2O | cytosol | 4.2.1.58 | fhw:RN87_05970 | -
2enoyl-acp reductase (c4:0) | NAD + Butyryl-ACP <-> NADH + 2 H+ + But-2-enoyl-[acyl-carrier protein] | cytosol | 1.3.1.9, 2.3.1.86 | fhw:RN87_11305 | -
Fatty-Acid Synthase | D-3-Hydroxydodecanoyl-[acp] <-> (2E)-Dodecenoyl-[acp] + H2O | cytosol | 2.3.1.85, 2.3.1.86, 4.2.1.58 | fhw:RN87_05970 | -
Trans Dodec-2-Enoyl-[Acp] Reductase | NAD + Dodecanoyl-ACP <-> NADH + 2 H+ + (2E)-Dodecenoyl-[acp] | cytosol | 1.3.1.9, 2.3.1.86 | fhw:RN87_11305 | -
Fatty-Acid Synthase | HMA <-> (2E)-Tetradecenoyl-[acp] + H2O | cytosol | 2.3.1.85, 2.3.1.86, 4.2.1.59 | fhw:RN87_05970 | -
C-acyltransferase(decarboxylating, oxoacyl- and enoyl-reducing) | NAD + Myristoyl-ACP <-> NADH + 2 H+ + (2E)-Tetradecenoyl-[acp] | cytosol | 1.3.1.9, 2.3.1.86 | fhw:RN87_11305 | -
Fatty-Acid Synthase | 2 H+ + R-3-hydroxypalmitoyl-acyl-carrierprotein- <-> (2E)-Hexadecenoyl-[acp] + H2O | cytosol | 2.3.1.85, 2.3.1.86, 4.2.1.61 | fhw:RN87_05970 | -
2enoyl-acp reductase (c16:0) | NAD + hexadecanoyl-acp <-> NADH + H+ + (2E)-Hexadecenoyl-[acp] | cytosol | 1.3.1.9, 2.3.1.86 | fhw:RN87_11305 | -

Genes: eyy:EGYY_03190, fnt:HMPREF0405_00670, bgm:CAL15_20670, fnt:HMPREF0405_00905, cyp:PCC8801_2383, asac:ATHSA_1478, fhw:RN87_05490, fnc:HMPREF0946_01976, fnt:HMPREF0405_01872, fhw:RN87_05970, fnu:FN0151, fhw:RN87_11460, fhw:RN87_11305

Subsystem: Fatty acid biosynthesis